E_coli_KTE31_388739.3_gf_NN (MGXlab/DNNGIOR): Lysine degradation
Organism: an organism or community that the file does not name
3 reactions.
The model file names no subsystems; reactions are grouped by the subsystem or pathway that their identifiers have in BiGG, VMH, KEGG or MetaCyc, so a group may be only a fragment of its pathway.

reaction | equation | compartment | EC | gene rule | PMID
L-Pipecolate:oxygen 1,6-oxidoreductase | L-Pipecolate + O2 => delta1-Piperideine-6-L-carboxylate + H2O2 + H+ | cytosol | 1.5.3.7 | - | -
6-Amino-2-oxohexanoate cyclation | 2-Oxo-6-aminocaproate => delta1-Piperideine-2-carboxylate + H2O + H+ | cytosol | - | - | -
Butanoyl-CoA:acetoacetate CoA-transferase | Acetoacetate + Butyryl-CoA <=> Butyrate + Acetoacetyl-CoA | cytosol | 2.8.3.9 | - | -